AGORA2 Staphylococcus epidermidis 12142587: Flavonoid, isoflavonoid, and polyphenol metabolism
Organism: Staphylococcus epidermidis 12142587
16 reactions and 16 genes.

1. S-Adenosyl-L-methionine:zymosterol C-methyltransferase
   S-Adenosyl-L-methionine + zymosterol <-> S-Adenosyl-L-homocysteine + Fecosterol + H+  (cytosol)
   Genes: C775_RS0100480 or WP_002473572.1

2. S-Adenosyl-L-methionine: Cycloartenol Methyltransferase
   S-Adenosyl-L-methionine + Cycloartenol <-> 24-Methylenecycloartanol + S-Adenosyl-L-homocysteine + H+  (cytosol)
   Genes: C775_RS0100480 or WP_002473572.1

3. S-adenosyl-L-methionine:16-methoxy-2,3-dihydro-3-hydroxytabersonine N-methyltransferase
   16-Methoxy-2,3-dihydro-3-hydroxytabersonine + S-Adenosyl-L-methionine <-> S-Adenosyl-L-homocysteine + Deacetoxyvindoline + H+  (cytosol)
   Genes: C775_RS0111430 or WP_002473827.1

4. Deoxylimonate A-ring-lactonohydrolase
   Deoxylimonate + H2O <-> Deoxylimononic acid D-ring-lactone + H+  (cytosol)
   Genes: WP_002489440.1 or C775_RS0104525 or C775_RS0101135 or WP_017464268.1

5. hydroxycinnamoyl-CoA:anthocyanidin 3,5-diglucoside 5-O-glucoside-6-O-hydroxycinnamoyltransferase
   Caffeoyl-CoA + Pelargonidin 3,5-di-beta-D-glucoside <-> CoA + H+ + Pelargonidin 3-glucoside 5-caffeoylglucoside  (cytosol)
   Genes: C775_RS0110155

6. hydroxycinnamoyl-CoA:anthocyanidin 3,5-diglucoside 5-O-glucoside-6-O-hydroxycinnamoyltransferase
   Caffeoyl-CoA + Delphinidin 3,5-diglucoside <-> CoA + Delphinidin 3-glucoside 5-caffoyl-glucoside + H+  (cytosol)
   Genes: C775_RS0110155

7. hydroxycinnamoyl-CoA:anthocyanidin 3,5-diglucoside 5-O-glucoside-6-O-hydroxycinnamoyltransferase
   4-coumaroyl-CoA(4-) + Pelargonidin 3,5-di-beta-D-glucoside <-> Pelargonidin 3-O-beta-D-glucoside 5-O-(6-coumaroyl-beta-D-glucoside) + CoA  (cytosol)
   Genes: C775_RS0110155

8. hydroxycinnamoyl-CoA:anthocyanidin 3,5-diglucoside 5-O-glucoside-6-O-hydroxycinnamoyltransferase
   4-coumaroyl-CoA(4-) + Delphinidin 3,5-diglucoside <-> Delphinidin 3-O-beta-D-glucoside 5-O-(6-coumaroyl-beta-D-glucoside) + CoA  (cytosol)
   Genes: C775_RS0110155

9. hydroxycinnamoyl-CoA:anthocyanidin 3,5-diglucoside 5-O-glucoside-6-O-hydroxycinnamoyltransferase
   Caffeoyl-CoA + Cyanin <-> Cyanidin 3-glucoside 5-caffeoylglucoside + CoA + H+  (cytosol)
   Genes: C775_RS0110155

10. hydroxycinnamoyl-CoA:anthocyanidin 3,5-diglucoside 5-O-glucoside-6-O-hydroxycinnamoyltransferase
   4-coumaroyl-CoA(4-) + Cyanin <-> Cyanidin 3-O-beta-D-glucoside 5-O-(6-coumaroyl-beta-D-glucoside) + CoA  (cytosol)
   Genes: C775_RS0110155

11. 4-Methylumbelliferyl-acetate acylhydrolase
   4-Methylumbelliferyl acetate + H2O <-> Acetate + H+ + Hymecromone  (cytosol)
   Genes: WP_017464418.1

12. (R)-mandelate:NAD+ 2-oxidoreductase
   NAD+ + (R)-Mandelate <-> Benzoylformate + H+ + NADH  (cytosol)
   Genes: C775_RS0100700 or WP_002473708.1

13. (R)-(+)-Citronellal:NAD+ Oxidoreductase
   H2O + NAD+ + (R)-(+)-Citronellal <-> Citronellate + 2 H+ + NADH  (cytosol)
   Genes: C775_RS0100700 or WP_002473708.1

14. (S)-(-)-Citronellal:NAD+ Oxidoreductase
   H2O + NAD+ + (S)-3,7-Dimethyloct-6-enal <-> Citronellate + 2 H+ + NADH  (cytosol)
   Genes: WP_002473708.1 or C775_RS0100700

15. violaxanthin-neoxanthin isomerase (epoxide-opening)
   Violaxanthin <-> Neoxanthin  (cytosol)
   Genes: WP_017464633.1 or WP_002473790.1 or C775_RS0104310 or WP_017464553.1

16. violaxanthin-neoxanthin isomerase (epoxide-opening)
   9-cis-Neoxanthin <-> 9-cis-Violaxanthin  (cytosol)
   Genes: WP_017464633.1 or C775_RS0104310 or WP_002473790.1 or WP_017464553.1

Genes: C775_RS0100480, WP_002473572.1, WP_002489440.1, C775_RS0104525, C775_RS0101135, WP_017464268.1, C775_RS0110155, WP_017464418.1, C775_RS0111430, WP_002473827.1, C775_RS0100700, WP_002473708.1, WP_017464633.1, WP_002473790.1, C775_RS0104310, WP_017464553.1